Tryptophan metabolism in Bacillus cereus (strain AH820) (part 4 of 20)
Subsystem of Path2Models BMID000000140499, a genome-scale metabolic model of Bacillus cereus (strain AH820). It holds 25 reactions and 5739 genes.
The model assigns no subsystems; reactions are grouped by the KEGG pathway of their KEGG reaction, so a group may be only a fragment of its pathway. Arrows are two-way because the pipeline did not curate directions.

(continued) or MetaCyc_GHSL_1385_MONOMER_1881 or MetaCyc_GHSL_1385_MONOMER_1882 or MetaCyc_GHSL_1385_MONOMER_1883 or MetaCyc_GHSL_1385_MONOMER_1884 or MetaCyc_GHSL_1385_MONOMER_1885 or MetaCyc_GHSL_1385_MONOMER_1886 or MetaCyc_GHSL_1385_MONOMER_1887 or MetaCyc_GHSL_1385_MONOMER_1888 or MetaCyc_GHSL_1385_MONOMER_1889 or MetaCyc_GHSL_1385_MONOMER_1890 or MetaCyc_GHSL_1385_MONOMER_1891 or MetaCyc_GHSL_1385_MONOMER_1892 or MetaCyc_GHSL_1385_MONOMER_1893 or MetaCyc_GHSL_1385_MONOMER_1894 or MetaCyc_GHSL_1385_MONOMER_1895 or MetaCyc_GHSL_1385_MONOMER_1896 or MetaCyc_GHSL_1385_MONOMER_1897 or MetaCyc_GHSL_1385_MONOMER_1898 or MetaCyc_GHSL_1385_MONOMER_1899 or MetaCyc_GHSL_1385_MONOMER_1900 or MetaCyc_GHSL_1385_MONOMER_1901 or MetaCyc_GHSL_1385_MONOMER_1902 or MetaCyc_GHSL_1385_MONOMER_1903 or MetaCyc_GHSL_1385_MONOMER_1904 or MetaCyc_GHSL_1385_MONOMER_1905 or MetaCyc_GHSL_1385_MONOMER_1906 or MetaCyc_GHSL_1385_MONOMER_1907 or MetaCyc_GHSL_1385_MONOMER_1908 or MetaCyc_GHSL_1385_MONOMER_1909 or MetaCyc_GHSL_1385_MONOMER_1910 or MetaCyc_GHSL_1385_MONOMER_1911 or MetaCyc_GHSL_1385_MONOMER_1912 or MetaCyc_GHSL_1385_MONOMER_1913 or MetaCyc_GHSL_1385_MONOMER_1914 or MetaCyc_GHSL_1385_MONOMER_1915 or MetaCyc_GHSL_1385_MONOMER_1916 or MetaCyc_GHSL_1385_MONOMER_1917 or MetaCyc_GHSL_1385_MONOMER_1918 or MetaCyc_GHSL_1385_MONOMER_1919 or MetaCyc_GHSL_1385_MONOMER_1920 or MetaCyc_GHSL_1385_MONOMER_1921 or MetaCyc_GHSL_1385_MONOMER_1922 or MetaCyc_GHSL_1385_MONOMER_1923 or MetaCyc_GHSL_1385_MONOMER_1924 or MetaCyc_GHSL_1385_MONOMER_1925 or MetaCyc_GHSL_1385_MONOMER_1926 or MetaCyc_GHSL_1385_MONOMER_1927 or MetaCyc_GHSL_1385_MONOMER_1928 or MetaCyc_GHSL_1385_MONOMER_1929 or MetaCyc_GHSL_1385_MONOMER_1930 or MetaCyc_GHSL_1385_MONOMER_1931 or MetaCyc_GHSL_1385_MONOMER_1932 or MetaCyc_GHSL_1385_MONOMER_1933 or MetaCyc_GHSL_1385_MONOMER_1934 or MetaCyc_GHSL_1385_MONOMER_1935 or MetaCyc_GHSL_1385_MONOMER_1936 or MetaCyc_GHSL_1385_MONOMER_1937 or MetaCyc_GHSL_1385_MONOMER_1938 or MetaCyc_GHSL_1385_MONOMER_1939 or MetaCyc_GHSL_1385_MONOMER_1940 or MetaCyc_GHSL_1385_MONOMER_1941 or MetaCyc_GHSL_1385_MONOMER_1942 or MetaCyc_GHSL_1385_MONOMER_1943 or MetaCyc_GHSL_1385_MONOMER_1944 or MetaCyc_GHSL_1385_MONOMER_1945 or MetaCyc_GHSL_1385_MONOMER_1946 or MetaCyc_GHSL_1385_MONOMER_1947 or MetaCyc_GHSL_1385_MONOMER_1948 or MetaCyc_GHSL_1385_MONOMER_1949 or MetaCyc_GHSL_1385_MONOMER_1950 or MetaCyc_GHSL_1385_MONOMER_1951 or MetaCyc_GHSL_1385_MONOMER_1952 or MetaCyc_GHSL_1385_MONOMER_1953 or MetaCyc_GHSL_1385_MONOMER_1954 or MetaCyc_GHSL_1385_MONOMER_1955 or MetaCyc_GHSL_1385_MONOMER_1956 or MetaCyc_GHSL_1385_MONOMER_1957 or MetaCyc_GHSL_1385_MONOMER_1958 or MetaCyc_GHSL_1385_MONOMER_1959 or MetaCyc_GHSL_1385_MONOMER_1960 or MetaCyc_GHSL_1385_MONOMER_1961 or MetaCyc_GHSL_1385_MONOMER_1962 or MetaCyc_GHSL_1385_MONOMER_1963 or MetaCyc_GHSL_1385_MONOMER_1964 or MetaCyc_GHSL_1385_MONOMER_1965 or MetaCyc_GHSL_1385_MONOMER_1966 or MetaCyc_GHSL_1385_MONOMER_1967 or MetaCyc_GHSL_1385_MONOMER_1968 or MetaCyc_GHSL_1385_MONOMER_1969 or MetaCyc_GHSL_1385_MONOMER_1970 or MetaCyc_GHSL_1385_MONOMER_1971 or MetaCyc_GHSL_1385_MONOMER_1972 or MetaCyc_GHSL_1385_MONOMER_1973 or MetaCyc_GHSL_1385_MONOMER_1974 or MetaCyc_GHSL_1385_MONOMER_1975 or MetaCyc_GHSL_1385_MONOMER_1976 or MetaCyc_GHSL_1385_MONOMER_1977 or MetaCyc_GHSL_1385_MONOMER_1978 or MetaCyc_GHSL_1385_MONOMER_1979 or MetaCyc_GHSL_1385_MONOMER_1980 or MetaCyc_GHSL_1385_MONOMER_1981 or MetaCyc_GHSL_1385_MONOMER_1982 or MetaCyc_GHSL_1385_MONOMER_1983 or MetaCyc_GHSL_1385_MONOMER_1984 or MetaCyc_GHSL_1385_MONOMER_1985 or MetaCyc_GHSL_1385_MONOMER_1986 or MetaCyc_GHSL_1385_MONOMER_1987 or MetaCyc_GHSL_1385_MONOMER_1988 or MetaCyc_GHSL_1385_MONOMER_1989 or MetaCyc_GHSL_1385_MONOMER_1990 or MetaCyc_GHSL_1385_MONOMER_1991 or MetaCyc_GHSL_1385_MONOMER_1992 or MetaCyc_GHSL_1385_MONOMER_1993 or MetaCyc_GHSL_1385_MONOMER_1994 or MetaCyc_GHSL_1385_MONOMER_1995 or MetaCyc_GHSL_1385_MONOMER_1996 or MetaCyc_GHSL_1385_MONOMER_1997 or MetaCyc_GHSL_1385_MONOMER_1998 or MetaCyc_GHSL_1385_MONOMER_1999 or MetaCyc_GHSL_1385_MONOMER_2000 or MetaCyc_GHSL_1385_MONOMER_2001 or MetaCyc_GHSL_1385_MONOMER_2002 or MetaCyc_GHSL_1385_MONOMER_2003 or MetaCyc_GHSL_1385_MONOMER_2004 or MetaCyc_GHSL_1385_MONOMER_2005 or MetaCyc_GHSL_1385_MONOMER_2006 or MetaCyc_GHSL_1385_MONOMER_2007 or MetaCyc_GHSL_1385_MONOMER_2008 or MetaCyc_GHSL_1385_MONOMER_2009 or MetaCyc_GHSL_1385_MONOMER_2010 or MetaCyc_GHSL_1385_MONOMER_2011 or MetaCyc_GHSL_1385_MONOMER_2012 or MetaCyc_GHSL_1385_MONOMER_2013 or MetaCyc_GHSL_1385_MONOMER_2014 or MetaCyc_GHSL_1385_MONOMER_2015 or MetaCyc_GHSL_1385_MONOMER_2016 or MetaCyc_GHSL_1385_MONOMER_2017 or MetaCyc_GHSL_1385_MONOMER_2018 or MetaCyc_GHSL_1385_MONOMER_2019 or MetaCyc_GHSL_1385_MONOMER_2020 or MetaCyc_GHSL_1385_MONOMER_2021 or MetaCyc_GHSL_1385_MONOMER_2022 or MetaCyc_GHSL_1385_MONOMER_2023 or MetaCyc_GHSL_1385_MONOMER_2024 or MetaCyc_GHSL_1385_MONOMER_2025 or MetaCyc_GHSL_1385_MONOMER_2026 or MetaCyc_GHSL_1385_MONOMER_2027 or MetaCyc_GHSL_1385_MONOMER_2028 or MetaCyc_GHSL_1385_MONOMER_2029 or MetaCyc_GHSL_1385_MONOMER_2030 or MetaCyc_GHSL_1385_MONOMER_2031 or MetaCyc_GHSL_1385_MONOMER_2032 or MetaCyc_GHSL_1385_MONOMER_2033 or MetaCyc_GHSL_1385_MONOMER_2034 or MetaCyc_GHSL_1385_MONOMER_2035 or MetaCyc_GHSL_1385_MONOMER_2036 or MetaCyc_GHSL_1385_MONOMER_2037 or MetaCyc_GHSL_1385_MONOMER_2038 or MetaCyc_GHSL_1385_MONOMER_2039 or MetaCyc_GHSL_1385_MONOMER_2040 or MetaCyc_GHSL_1385_MONOMER_2041 or MetaCyc_GHSL_1385_MONOMER_2042 or MetaCyc_GHSL_1385_MONOMER_2043 or MetaCyc_GHSL_1385_MONOMER_2044 or MetaCyc_GHSL_1385_MONOMER_2045 or MetaCyc_GHSL_1385_MONOMER_2046 or MetaCyc_GHSL_1385_MONOMER_2047 or MetaCyc_GHSL_1385_MONOMER_2048 or MetaCyc_GHSL_1385_MONOMER_2049 or MetaCyc_GHSL_1385_MONOMER_2050 or MetaCyc_GHSL_1385_MONOMER_2051 or MetaCyc_GHSL_1385_MONOMER_2052 or MetaCyc_GHSL_1385_MONOMER_2053 or MetaCyc_GHSL_1385_MONOMER_2054 or MetaCyc_GHSL_1385_MONOMER_2055 or MetaCyc_GHSL_1385_MONOMER_2056 or MetaCyc_GHSL_1385_MONOMER_2057 or MetaCyc_GHSL_1385_MONOMER_2058 or MetaCyc_GHSL_1385_MONOMER_2059 or MetaCyc_GHSL_1385_MONOMER_2060 or MetaCyc_GHSL_1385_MONOMER_2061 or MetaCyc_GHSL_1385_MONOMER_2062 or MetaCyc_GHSL_1385_MONOMER_2063 or MetaCyc_GHSL_1385_MONOMER_2064 or MetaCyc_GHSL_1385_MONOMER_2065 or MetaCyc_GHSL_1385_MONOMER_2066 or MetaCyc_GHSL_1385_MONOMER_2067 or MetaCyc_GHSL_1385_MONOMER_2068 or MetaCyc_GHSL_1385_MONOMER_2069 or MetaCyc_GHSL_1385_MONOMER_2070 or MetaCyc_GHSL_1385_MONOMER_2071 or MetaCyc_GHSL_1385_MONOMER_2072 or MetaCyc_GHSL_1385_MONOMER_2073 or MetaCyc_GHSL_1385_MONOMER_2074 or MetaCyc_GHSL_1385_MONOMER_2075 or MetaCyc_GHSL_1385_MONOMER_2076 or MetaCyc_GHSL_1385_MONOMER_2077 or MetaCyc_GHSL_1385_MONOMER_2078 or MetaCyc_GHSL_1385_MONOMER_2079 or MetaCyc_GHSL_1385_MONOMER_2080 or MetaCyc_GHSL_1385_MONOMER_2081 or MetaCyc_GHSL_1385_MONOMER_2082 or MetaCyc_GHSL_1385_MONOMER_2083 or MetaCyc_GHSL_1385_MONOMER_2084 or MetaCyc_GHSL_1385_MONOMER_2085 or MetaCyc_GHSL_1385_MONOMER_2086 or MetaCyc_GHSL_1385_MONOMER_2087 or MetaCyc_GHSL_1385_MONOMER_2088 or MetaCyc_GHSL_1385_MONOMER_2089 or MetaCyc_GHSL_1385_MONOMER_2090 or MetaCyc_GHSL_1385_MONOMER_2091 or MetaCyc_GHSL_1385_MONOMER_2092 or MetaCyc_GHSL_1385_MONOMER_2093 or MetaCyc_GHSL_1385_MONOMER_2094 or MetaCyc_GHSL_1385_MONOMER_2095 or MetaCyc_GHSL_1385_MONOMER_2096 or MetaCyc_GHSL_1385_MONOMER_2097 or MetaCyc_GHSL_1385_MONOMER_2098 or MetaCyc_GHSL_1385_MONOMER_2099 or MetaCyc_GHSL_1385_MONOMER_2100 or MetaCyc_GHSL_1385_MONOMER_2101 or MetaCyc_GHSL_1385_MONOMER_2102 or MetaCyc_GHSL_1385_MONOMER_2103 or MetaCyc_GHSL_1385_MONOMER_2104 or MetaCyc_GHSL_1385_MONOMER_2105 or MetaCyc_GHSL_1385_MONOMER_2106 or MetaCyc_GHSL_1385_MONOMER_2107 or MetaCyc_GHSL_1385_MONOMER_2108 or MetaCyc_GHSL_1385_MONOMER_2109 or MetaCyc_GHSL_1385_MONOMER_2110 or MetaCyc_GHSL_1385_MONOMER_2111 or MetaCyc_GHSL_1385_MONOMER_2112 or MetaCyc_GHSL_1385_MONOMER_2113 or MetaCyc_GHSL_1385_MONOMER_2114 or MetaCyc_GHSL_1385_MONOMER_2115 or MetaCyc_GHSL_1385_MONOMER_2116 or MetaCyc_GHSL_1385_MONOMER_2117 or MetaCyc_GHSL_1385_MONOMER_2118 or MetaCyc_GHSL_1385_MONOMER_2119 or MetaCyc_GHSL_1385_MONOMER_2120 or MetaCyc_GHSL_1385_MONOMER_2121 or MetaCyc_GHSL_1385_MONOMER_2122 or MetaCyc_GHSL_1385_MONOMER_2123 or MetaCyc_GHSL_1385_MONOMER_2124 or MetaCyc_GHSL_1385_MONOMER_2125 or MetaCyc_GHSL_1385_MONOMER_2126 or MetaCyc_GHSL_1385_MONOMER_2127 or MetaCyc_GHSL_1385_MONOMER_2128 or MetaCyc_GHSL_1385_MONOMER_2129 or MetaCyc_GHSL_1385_MONOMER_2130 or MetaCyc_GHSL_1385_MONOMER_2131 or MetaCyc_GHSL_1385_MONOMER_2132 or MetaCyc_GHSL_1385_MONOMER_2133 or MetaCyc_GHSL_1385_MONOMER_2134 or MetaCyc_GHSL_1385_MONOMER_2135 or MetaCyc_GHSL_1385_MONOMER_2136 or MetaCyc_GHSL_1385_MONOMER_2137 or MetaCyc_GHSL_1385_MONOMER_2138 or MetaCyc_GHSL_1385_MONOMER_2139 or MetaCyc_GHSL_1385_MONOMER_2140 or MetaCyc_GHSL_1385_MONOMER_2141 or MetaCyc_GHSL_1385_MONOMER_2142 or MetaCyc_GHSL_1385_MONOMER_2143 or MetaCyc_GHSL_1385_MONOMER_2144 or MetaCyc_GHSL_1385_MONOMER_2145 or MetaCyc_GHSL_1385_MONOMER_2146 or MetaCyc_GHSL_1385_MONOMER_2147 or MetaCyc_GHSL_1385_MONOMER_2148 or MetaCyc_GHSL_1385_MONOMER_2149 or MetaCyc_GHSL_1385_MONOMER_2150 or MetaCyc_GHSL_1385_MONOMER_2151 or MetaCyc_GHSL_1385_MONOMER_2152 or MetaCyc_GHSL_1385_MONOMER_2153 or MetaCyc_GHSL_1385_MONOMER_2154 or MetaCyc_GHSL_1385_MONOMER_2155 or MetaCyc_GHSL_1385_MONOMER_2156 or MetaCyc_GHSL_1385_MONOMER_2157 or MetaCyc_GHSL_1385_MONOMER_2158 or MetaCyc_GHSL_1385_MONOMER_2159 or MetaCyc_GHSL_1385_MONOMER_2160 or MetaCyc_GHSL_1385_MONOMER_2161 or MetaCyc_GHSL_1385_MONOMER_2162 or MetaCyc_GHSL_1385_MONOMER_2163 or MetaCyc_GHSL_1385_MONOMER_2164 or MetaCyc_GHSL_1385_MONOMER_2165 or MetaCyc_GHSL_1385_MONOMER_2166 or MetaCyc_GHSL_1385_MONOMER_2167 or MetaCyc_GHSL_1385_MONOMER_2168 or MetaCyc_GHSL_1385_MONOMER_2169 or MetaCyc_GHSL_1385_MONOMER_2170 or MetaCyc_GHSL_1385_MONOMER_2171 or MetaCyc_GHSL_1385_MONOMER_2172 or MetaCyc_GHSL_1385_MONOMER_2173 or MetaCyc_GHSL_1385_MONOMER_2174 or MetaCyc_GHSL_1385_MONOMER_2175 or MetaCyc_GHSL_1385_MONOMER_2176 or MetaCyc_GHSL_1385_MONOMER_2177 or MetaCyc_GHSL_1385_MONOMER_2178 or MetaCyc_GHSL_1385_MONOMER_2179 or MetaCyc_GHSL_1385_MONOMER_2180 or MetaCyc_GHSL_1385_MONOMER_2181 or MetaCyc_GHSL_1385_MONOMER_2182 or MetaCyc_GHSL_1385_MONOMER_2183 or MetaCyc_GHSL_1385_MONOMER_2184 or MetaCyc_GHSL_1385_MONOMER_2185 or MetaCyc_GHSL_1385_MONOMER_2186 or MetaCyc_GHSL_1385_MONOMER_2187 or MetaCyc_GHSL_1385_MONOMER_2188 or MetaCyc_GHSL_1385_MONOMER_2189 or MetaCyc_GHSL_1385_MONOMER_2190 or MetaCyc_GHSL_1385_MONOMER_2191 or MetaCyc_GHSL_1385_MONOMER_2192 or MetaCyc_GHSL_1385_MONOMER_2193 or MetaCyc_GHSL_1385_MONOMER_2194 or MetaCyc_GHSL_1385_MONOMER_2195 or MetaCyc_GHSL_1385_MONOMER_2196 or MetaCyc_GHSL_1385_MONOMER_2197 or MetaCyc_GHSL_1385_MONOMER_2198 or MetaCyc_GHSL_1385_MONOMER_2199 or MetaCyc_GHSL_1385_MONOMER_2200 or MetaCyc_GHSL_1385_MONOMER_2201 or MetaCyc_GHSL_1385_MONOMER_2202 or MetaCyc_GHSL_1385_MONOMER_2203 or MetaCyc_GHSL_1385_MONOMER_2204 or MetaCyc_GHSL_1385_MONOMER_2205 or MetaCyc_GHSL_1385_MONOMER_2206 or MetaCyc_GHSL_1385_MONOMER_2207 or MetaCyc_GHSL_1385_MONOMER_2208 or MetaCyc_GHSL_1385_MONOMER_2209 or MetaCyc_GHSL_1385_MONOMER_2210 or MetaCyc_GHSL_1385_MONOMER_2211 or MetaCyc_GHSL_1385_MONOMER_2212 or MetaCyc_GHSL_1385_MONOMER_2213 or MetaCyc_GHSL_1385_MONOMER_2214 or MetaCyc_GHSL_1385_MONOMER_2215 or MetaCyc_GHSL_1385_MONOMER_2216 or MetaCyc_GHSL_1385_MONOMER_2217 or MetaCyc_GHSL_1385_MONOMER_2218 or MetaCyc_GHSL_1385_MONOMER_2219 or MetaCyc_GHSL_1385_MONOMER_2220 or MetaCyc_GHSL_1385_MONOMER_2221 or MetaCyc_GHSL_1385_MONOMER_2222 or MetaCyc_GHSL_1385_MONOMER_2223 or MetaCyc_GHSL_1385_MONOMER_2224 or MetaCyc_GHSL_1385_MONOMER_2225 or MetaCyc_GHSL_1385_MONOMER_2226 or MetaCyc_GHSL_1385_MONOMER_2227 or MetaCyc_GHSL_1385_MONOMER_2228 or MetaCyc_GHSL_1385_MONOMER_2229 or MetaCyc_GHSL_1385_MONOMER_2230 or MetaCyc_GHSL_1385_MONOMER_2231 or MetaCyc_GHSL_1385_MONOMER_2232 or MetaCyc_GHSL_1385_MONOMER_2233 or MetaCyc_GHSL_1385_MONOMER_2234 or MetaCyc_GHSL_1385_MONOMER_2235 or MetaCyc_GHSL_1385_MONOMER_2236 or MetaCyc_GHSL_1385_MONOMER_2237 or MetaCyc_GHSL_1385_MONOMER_2238 or MetaCyc_GHSL_1385_MONOMER_2239 or MetaCyc_GHSL_1385_MONOMER_2240 or MetaCyc_GHSL_1385_MONOMER_2241 or MetaCyc_GHSL_1385_MONOMER_2242 or MetaCyc_GHSL_1385_MONOMER_2243 or MetaCyc_GHSL_1385_MONOMER_2244 or MetaCyc_GHSL_1385_MONOMER_2245 or MetaCyc_GHSL_1385_MONOMER_2246 or MetaCyc_GHSL_1385_MONOMER_2247 or MetaCyc_GHSL_1385_MONOMER_2248 or MetaCyc_GHSL_1385_MONOMER_2249 or MetaCyc_GHSL_1385_MONOMER_2250 or MetaCyc_GHSL_1385_MONOMER_2251 or MetaCyc_GHSL_1385_MONOMER_2252 or MetaCyc_GHSL_1385_MONOMER_2253 or MetaCyc_GHSL_1385_MONOMER_2254 or MetaCyc_GHSL_1385_MONOMER_2255 or MetaCyc_GHSL_1385_MONOMER_2256 or MetaCyc_GHSL_1385_MONOMER_2257 or MetaCyc_GHSL_1385_MONOMER_2258 or MetaCyc_GHSL_1385_MONOMER_2259 or MetaCyc_GHSL_1385_MONOMER_2260 or MetaCyc_GHSL_1385_MONOMER_2261 or MetaCyc_GHSL_1385_MONOMER_2262 or MetaCyc_GHSL_1385_MONOMER_2263 or MetaCyc_GHSL_1385_MONOMER_2264 or MetaCyc_GHSL_1385_MONOMER_2265 or MetaCyc_GHSL_1385_MONOMER_2266 or MetaCyc_GHSL_1385_MONOMER_2267 or MetaCyc_GHSL_1385_MONOMER_2268 or MetaCyc_GHSL_1385_MONOMER_2269 or MetaCyc_GHSL_1385_MONOMER_2270 or MetaCyc_GHSL_1385_MONOMER_2271 or MetaCyc_GHSL_1385_MONOMER_2272 or MetaCyc_GHSL_1385_MONOMER_2273 or MetaCyc_GHSL_1385_MONOMER_2274 or MetaCyc_GHSL_1385_MONOMER_2275 or MetaCyc_GHSL_1385_MONOMER_2276 or MetaCyc_GHSL_1385_MONOMER_2277 or MetaCyc_GHSL_1385_MONOMER_2278 or MetaCyc_GHSL_1385_MONOMER_2279 or MetaCyc_GHSL_1385_MONOMER_2280 or MetaCyc_GHSL_1385_MONOMER_2281 or MetaCyc_GHSL_1385_MONOMER_2282 or MetaCyc_GHSL_1385_MONOMER_2283 or MetaCyc_GHSL_1385_MONOMER_2284 or MetaCyc_GHSL_1385_MONOMER_2285 or MetaCyc_GHSL_1385_MONOMER_2286 or MetaCyc_GHSL_1385_MONOMER_2287 or MetaCyc_GHSL_1385_MONOMER_2288 or MetaCyc_GHSL_1385_MONOMER_2289 or MetaCyc_GHSL_1385_MONOMER_2290 or MetaCyc_GHSL_1385_MONOMER_2291 or MetaCyc_GHSL_1385_MONOMER_2292 or MetaCyc_GHSL_1385_MONOMER_2293 or MetaCyc_GHSL_1385_MONOMER_2294 or MetaCyc_GHSL_1385_MONOMER_2295 or MetaCyc_GHSL_1385_MONOMER_2296 or MetaCyc_GHSL_1385_MONOMER_2297 or MetaCyc_GHSL_1385_MONOMER_2298 or MetaCyc_GHSL_1385_MONOMER_2299 or MetaCyc_GHSL_1385_MONOMER_2300 or MetaCyc_GHSL_1385_MONOMER_2301 or MetaCyc_GHSL_1385_MONOMER_2302 or MetaCyc_GHSL_1385_MONOMER_2303 or MetaCyc_GHSL_1385_MONOMER_2304 or MetaCyc_GHSL_1385_MONOMER_2305 or MetaCyc_GHSL_1385_MONOMER_2306 or MetaCyc_GHSL_1385_MONOMER_2307 or MetaCyc_GHSL_1385_MONOMER_2308 or MetaCyc_GHSL_1385_MONOMER_2309 or MetaCyc_GHSL_1385_MONOMER_2310 or MetaCyc_GHSL_1385_MONOMER_2311 or MetaCyc_GHSL_1385_MONOMER_2312 or MetaCyc_GHSL_1385_MONOMER_2313 or MetaCyc_GHSL_1385_MONOMER_2314 or MetaCyc_GHSL_1385_MONOMER_2315 or MetaCyc_GHSL_1385_MONOMER_2316 or MetaCyc_GHSL_1385_MONOMER_2317 or MetaCyc_GHSL_1385_MONOMER_2318 or MetaCyc_GHSL_1385_MONOMER_2319 or MetaCyc_GHSL_1385_MONOMER_2320 or MetaCyc_GHSL_1385_MONOMER_2321 or MetaCyc_GHSL_1385_MONOMER_2322 or MetaCyc_GHSL_1385_MONOMER_2323 or MetaCyc_GHSL_1385_MONOMER_2324 or MetaCyc_GHSL_1385_MONOMER_2325 or MetaCyc_GHSL_1385_MONOMER_2326 or MetaCyc_GHSL_1385_MONOMER_2327 or MetaCyc_GHSL_1385_MONOMER_2328 or MetaCyc_GHSL_1385_MONOMER_2329 or MetaCyc_GHSL_1385_MONOMER_2330 or MetaCyc_GHSL_1385_MONOMER_2331 or MetaCyc_GHSL_1385_MONOMER_2332 or MetaCyc_GHSL_1385_MONOMER_2333 or MetaCyc_GHSL_1385_MONOMER_2334 or MetaCyc_GHSL_1385_MONOMER_2335 or MetaCyc_GHSL_1385_MONOMER_2336 or MetaCyc_GHSL_1385_MONOMER_2337 or MetaCyc_GHSL_1385_MONOMER_2338 or MetaCyc_GHSL_1385_MONOMER_2339 or MetaCyc_GHSL_1385_MONOMER_2340 or MetaCyc_GHSL_1385_MONOMER_2341 or MetaCyc_GHSL_1385_MONOMER_2342 or MetaCyc_GHSL_1385_MONOMER_2343 or MetaCyc_GHSL_1385_MONOMER_2344 or MetaCyc_GHSL_1385_MONOMER_2345 or MetaCyc_GHSL_1385_MONOMER_2346 or MetaCyc_GHSL_1385_MONOMER_2347 or MetaCyc_GHSL_1385_MONOMER_2348 or MetaCyc_GHSL_1385_MONOMER_2349 or MetaCyc_GHSL_1385_MONOMER_2350 or MetaCyc_GHSL_1385_MONOMER_2351 or MetaCyc_GHSL_1385_MONOMER_2352 or MetaCyc_GHSL_1385_MONOMER_2353 or MetaCyc_GHSL_1385_MONOMER_2354 or MetaCyc_GHSL_1385_MONOMER_2355 or MetaCyc_GHSL_1385_MONOMER_2356 or MetaCyc_GHSL_1385_MONOMER_2357 or MetaCyc_GHSL_1385_MONOMER_2358 or MetaCyc_GHSL_1385_MONOMER_2359 or MetaCyc_GHSL_1385_MONOMER_2360 or MetaCyc_GHSL_1385_MONOMER_2361 or MetaCyc_GHSL_1385_MONOMER_2362 or MetaCyc_GHSL_1385_MONOMER_2363 or MetaCyc_GHSL_1385_MONOMER_2364 or MetaCyc_GHSL_1385_MONOMER_2365 or MetaCyc_GHSL_1385_MONOMER_2366 or MetaCyc_GHSL_1385_MONOMER_2367 or MetaCyc_GHSL_1385_MONOMER_2368 or MetaCyc_GHSL_1385_MONOMER_2369 or MetaCyc_GHSL_1385_MONOMER_2370 or MetaCyc_GHSL_1385_MONOMER_2371 or MetaCyc_GHSL_1385_MONOMER_2372 or MetaCyc_GHSL_1385_MONOMER_2373 or MetaCyc_GHSL_1385_MONOMER_2374 or MetaCyc_GHSL_1385_MONOMER_2375 or MetaCyc_GHSL_1385_MONOMER_2376 or MetaCyc_GHSL_1385_MONOMER_2377 or MetaCyc_GHSL_1385_MONOMER_2378 or MetaCyc_GHSL_1385_MONOMER_2379 or MetaCyc_GHSL_1385_MONOMER_2380 or MetaCyc_GHSL_1385_MONOMER_2381 or MetaCyc_GHSL_1385_MONOMER_2382 or MetaCyc_GHSL_1385_MONOMER_2383 or MetaCyc_GHSL_1385_MONOMER_2384 or MetaCyc_GHSL_1385_MONOMER_2385 or MetaCyc_GHSL_1385_MONOMER_2386 or MetaCyc_GHSL_1385_MONOMER_2387 or MetaCyc_GHSL_1385_MONOMER_2388 or MetaCyc_GHSL_1385_MONOMER_2389 or MetaCyc_GHSL_1385_MONOMER_2390 or MetaCyc_GHSL_1385_MONOMER_2391 or MetaCyc_GHSL_1385_MONOMER_2392 or MetaCyc_GHSL_1385_MONOMER_2393 or MetaCyc_GHSL_1385_MONOMER_2394 or MetaCyc_GHSL_1385_MONOMER_2395 or MetaCyc_GHSL_1385_MONOMER_2396 or MetaCyc_GHSL_1385_MONOMER_2397 or MetaCyc_GHSL_1385_MONOMER_2398 or MetaCyc_GHSL_1385_MONOMER_2399 or MetaCyc_GHSL_1385_MONOMER_2400 or MetaCyc_GHSL_1385_MONOMER_2401 or MetaCyc_GHSL_1385_MONOMER_2402 or MetaCyc_GHSL_1385_MONOMER_2403 or MetaCyc_GHSL_1385_MONOMER_2404 or MetaCyc_GHSL_1385_MONOMER_2405 or MetaCyc_GHSL_1385_MONOMER_2406 or MetaCyc_GHSL_1385_MONOMER_2407 or MetaCyc_GHSL_1385_MONOMER_2408 or MetaCyc_GHSL_1385_MONOMER_2409 or MetaCyc_GHSL_1385_MONOMER_2410 or MetaCyc_GHSL_1385_MONOMER_2411 or MetaCyc_GHSL_1385_MONOMER_2412 or MetaCyc_GHSL_1385_MONOMER_2413 or MetaCyc_GHSL_1385_MONOMER_2414 or MetaCyc_GHSL_1385_MONOMER_2415 or MetaCyc_GHSL_1385_MONOMER_2416 or MetaCyc_GHSL_1385_MONOMER_2417 or MetaCyc_GHSL_1385_MONOMER_2418 or MetaCyc_GHSL_1385_MONOMER_2419 or MetaCyc_GHSL_1385_MONOMER_2420 or MetaCyc_GHSL_1385_MONOMER_2421 or MetaCyc_GHSL_1385_MONOMER_2422 or MetaCyc_GHSL_1385_MONOMER_2423 or MetaCyc_GHSL_1385_MONOMER_2424 or MetaCyc_GHSL_1385_MONOMER_2425 or MetaCyc_GHSL_1385_MONOMER_2426 or MetaCyc_GHSL_1385_MONOMER_2427 or MetaCyc_GHSL_1385_MONOMER_2428 or MetaCyc_GHSL_1385_MONOMER_2429 or MetaCyc_GHSL_1385_MONOMER_2430 or MetaCyc_GHSL_1385_MONOMER_2431 or MetaCyc_GHSL_1385_MONOMER_2432 or MetaCyc_GHSL_1385_MONOMER_2433 or MetaCyc_GHSL_1385_MONOMER_2434 or MetaCyc_GHSL_1385_MONOMER_2435 or MetaCyc_GHSL_1385_MONOMER_2436 or MetaCyc_GHSL_1385_MONOMER_2437 or MetaCyc_GHSL_1385_MONOMER_2438 or MetaCyc_GHSL_1385_MONOMER_2439 or MetaCyc_GHSL_1385_MONOMER_2440 or MetaCyc_GHSL_1385_MONOMER_2441 or MetaCyc_GHSL_1385_MONOMER_2442 or MetaCyc_GHSL_1385_MONOMER_2443 or MetaCyc_GHSL_1385_MONOMER_2444 or MetaCyc_GHSL_1385_MONOMER_2445 or MetaCyc_GHSL_1385_MONOMER_2446 or MetaCyc_GHSL_1385_MONOMER_2447 or MetaCyc_GHSL_1385_MONOMER_2448 or MetaCyc_GHSL_1385_MONOMER_2449 or MetaCyc_GHSL_1385_MONOMER_2450 or MetaCyc_GHSL_1385_MONOMER_2451 or MetaCyc_GHSL_1385_MONOMER_2452 or MetaCyc_GHSL_1385_MONOMER_2453 or MetaCyc_GHSL_1385_MONOMER_2454 or MetaCyc_GHSL_1385_MONOMER_2455 or MetaCyc_GHSL_1385_MONOMER_2456 or MetaCyc_GHSL_1385_MONOMER_2457 or MetaCyc_GHSL_1385_MONOMER_2458 or MetaCyc_GHSL_1385_MONOMER_2459 or MetaCyc_GHSL_1385_MONOMER_2460 or MetaCyc_GHSL_1385_MONOMER_2461 or MetaCyc_GHSL_1385_MONOMER_2462 or MetaCyc_GHSL_1385_MONOMER_2463 or MetaCyc_GHSL_1385_MONOMER_2464 or MetaCyc_GHSL_1385_MONOMER_2465 or MetaCyc_GHSL_1385_MONOMER_2466 or MetaCyc_GHSL_1385_MONOMER_2467